Transport in an organism or community that the file does not name
Subsystem of 1496.2548.PATRIC.KEGGprot.bhi (csbl/cdifficile_diet_interactions), a genome-scale metabolic model of an organism or community that the file does not name. It holds 40 reactions.
The model file names no subsystems; reactions are grouped by the subsystem or pathway that their identifiers have in BiGG, VMH, KEGG or MetaCyc, so a group may be only a fragment of its pathway.

- 2 Phosphate [extracellular] + D-mannose-6-phosphate [extracellular] <-> 2 Phosphate [cytosol] + D-mannose-6-phosphate [cytosol]. Mannose-6-phosphate transport via phosphate antiport (periplasm), no gene assigned.
- D-mannose-6-phosphate [extracellular] + H+ [extracellular] <-> H+ [cytosol] + D-mannose-6-phosphate [cytosol]. MAN6P transport in/out via proton symport, no gene assigned.
- Trithionate [extracellular] + Ubiquinol-8 [extracellular] <-> Sulfite [cytosol] + H2S2O3 [cytosol] + Ubiquinone-8 [cytosol]. Trithionate Reductase, no gene assigned.
- H+ [extracellular] + Sulfite [extracellular] <-> H+ [cytosol] + Sulfite [cytosol]. sulfate transport exchange via proton symport, no gene assigned.
- Riboflavin [extracellular] <-> Riboflavin [cytosol]. Riboflavin permease, no gene assigned.
- L-Arginine [extracellular] <-> L-Arginine [cytosol]. L-arginine transport via diffusion (extracellular to periplasm), no gene assigned.
- L-Arginine [extracellular] + L-Glutamine [extracellular] <-> L-Arginine [cytosol] + L-Glutamine [cytosol]. sodium independent glutamine/arginine exchange, no gene assigned.
- Mn2+ [extracellular] <-> Mn2+ [cytosol]. manganese transport in via permease (no H+), no gene assigned.
- H+ [extracellular] + Nitrite [extracellular] + 3 Ubiquinol-8 [extracellular] -> 2 H2O [cytosol] + NH3 [cytosol] + 3 Ubiquinone-8 [cytosol]. nitrite Reductase (Ubiquinole-8, periplasm), no gene assigned.
- L-Isoleucine [extracellular] <-> L-Isoleucine [cytosol]. L-isoleucine transport via diffusion (extracellular to periplasm), no gene assigned.
- PAN [extracellular] <-> PAN [cytosol]. Pantothenate transport via diffusion (extracellular to periplasm), no gene assigned.
- L-Lysine [extracellular] <-> L-Lysine [cytosol]. Trans-Rxnbwi-115362.Ce.Maizeexp.Lys_Lys, no gene assigned.
- Co2+ [extracellular] <-> Co2+ [cytosol]. cobalt (Co+2) transport via diffusion (extracellular to periplasm), no gene assigned.
- H2O [cytosol] + ATP [cytosol] + Pyridoxol [extracellular] -> ADP [cytosol] + Phosphate [cytosol] + H+ [cytosol] + Pyridoxol [cytosol]. Pyridoxine active transporter, no gene assigned.
- Cytosine [extracellular] <-> Cytosine [cytosol]. cytosine transport via diffusion (extracellular to periplasm), no gene assigned.
- 2 Cl- [extracellular] + H+ [extracellular] <-> H+ [cytosol] + 2 Cl- [cytosol]. Chloride/Proton Antiport, no gene assigned.
- HYXN [extracellular] <-> HYXN [cytosol]. Hypoxanthine transport via diffusion (extracellular to periplasm), no gene assigned.
- BIOT [extracellular] <-> BIOT [cytosol]. TRANS-RXN0-240.cp, no gene assigned.
- L-Tyrosine [extracellular] <-> L-Tyrosine [cytosol]. L-tyrosine transport via diffusion (extracellular to periplasm), no gene assigned.
- Mg [extracellular] <-> Mg [cytosol]. magnesium transport in/out via permease (no H+) (EC 1.A.35.-.-), no gene assigned.
- 3 H+ [extracellular] + 2 Na+ [extracellular] <-> 3 H+ [cytosol] + 2 Na+ [cytosol]. sodium proton antiporter (H:NA is 1.5) (periplasm), no gene assigned.
- Nicotinamide [extracellular] <-> Nicotinamide [cytosol]. Nicotinamide Transport, no gene assigned.
- 2 H+ [extracellular] + 2 L-Histidine [extracellular] <-> 2 H+ [cytosol] + 2 L-Histidine [cytosol]. Cotransport of L-histidine and H+, no gene assigned.
- 4 H+ [extracellular] <-> 4 H+ [cytosol]. RXN0-5267.cp, no gene assigned.
- 2 L-Phenylalanine [extracellular] + 2 H+ [extracellular] <-> 2 L-Phenylalanine [cytosol] + 2 H+ [cytosol]. Cotransport of L-phenylalanine and H+, no gene assigned.
- Sucrose [extracellular] <-> Sucrose [cytosol]. sucrose transport transport via diffusion (extracellular to periplasm), no gene assigned.
- L-Glutamate [extracellular] + L-Proline [extracellular] <-> L-Glutamate [cytosol] + L-Proline [cytosol]. -, no gene assigned.
- L-Glutamate [extracellular] + L-Aspartate [extracellular] <-> L-Glutamate [cytosol] + L-Aspartate [cytosol]. Aspartate-glutamate transporter, no gene assigned.
- L-Valine [extracellular] <-> L-Valine [cytosol]. Trans-Rxnbwi-115362.Ce.Maizeexp.Val_Val, no gene assigned.
- L-Tryptophan [extracellular] <-> L-Tryptophan [cytosol]. tryptophan uptake, no gene assigned.
- 2 H+ [extracellular] + 2 L-Leucine [extracellular] <-> 2 H+ [cytosol] + 2 L-Leucine [cytosol]. Cotransport of L-leucine and H+, no gene assigned.
- Ca2+ [extracellular] <-> Ca2+ [cytosol]. calcium (Ca+2) transport via diffusion (extracellular to periplasm), no gene assigned.
- 2 L-Methionine [extracellular] + 2 H+ [extracellular] <-> 2 L-Methionine [cytosol] + 2 H+ [cytosol]. Cotransport of L-methionine and H+, no gene assigned.
- Folate [extracellular] <-> Folate [cytosol]. Folate Transport (Plasma Membrane), no gene assigned.
- L-Threonine [extracellular] + Na+ [extracellular] <-> L-Threonine [cytosol] + Na+ [cytosol]. L-threonine  via sodium symport (periplasm), no gene assigned.
- L-Asparagine [extracellular] <-> L-Asparagine [cytosol]. Trans-Rxnbwi-115362.Ce.Maizeexp.Asn_Asn, no gene assigned.
- 2 Glycine [extracellular] + 2 H+ [extracellular] <-> 2 Glycine [cytosol] + 2 H+ [cytosol]. Cotransport of L-glycine and H+, no gene assigned.
- 2 L-Alanine [extracellular] + 2 H+ [extracellular] <-> 2 L-Alanine [cytosol] + 2 H+ [cytosol]. Cotransport of L-alanine and H+, no gene assigned.
- 2 L-Serine [extracellular] + 2 H+ [extracellular] <-> 2 L-Serine [cytosol] + 2 H+ [cytosol]. Cotransport of L-serine and H+, no gene assigned.
- 2 H+ [extracellular] + 2 L-Cysteine [extracellular] <-> 2 H+ [cytosol] + 2 L-Cysteine [cytosol]. Cotransport of L-cysteine and H+, no gene assigned.